One subsystem of bin_143 (David-Lee86/min-com-choc), a genome-scale metabolic model of an organism or community that the file does not name: 5 reactions and 6 genes.

- D-ribose 5-phosphate <=> D-ribulose 5-phosphate in the cytosol. D-Ribose-5-phosphate ketol-isomerase, encoded by bin_143_contig3_93823_94536_+.
- D-ribulose 5-phosphate <=> D-xylulose 5-phosphate in the cytosol. D-Ribulose-5-phosphate 3-epimerase, encoded by bin_143_contig2_394835_395512_+.
- D-erythrose 4-phosphate + D-xylulose 5-phosphate <=> β-D-fructofuranose 6-phosphate + D-glyceraldehyde 3-phosphate in the cytosol. D-Fructose 6-phosphate:D-glyceraldehyde-3-phosphate glycolaldehyde transferase, encoded by bin_143_contig3_86079_88181_+.
- D-sedoheptulose 7-phosphate + D-glyceraldehyde 3-phosphate <=> β-D-fructofuranose 6-phosphate + D-erythrose 4-phosphate in the cytosol. Sedoheptulose-7-phosphate:D-glyceraldehyde-3-phosphate, encoded by (bin_143_contig3_88266_89336_+) or (bin_143_contig3_89341_90207_+) or (bin_143_contig3_90231_91121_+).
- D-sedoheptulose 7-phosphate + D-glyceraldehyde 3-phosphate <=> D-ribose 5-phosphate + D-xylulose 5-phosphate in the cytosol. Sedoheptulose-7-phosphate:D-glyceraldehyde-3-phosphate, encoded by bin_143_contig3_86079_88181_+.

Genes: bin_143_contig3_93823_94536_+, bin_143_contig3_88266_89336_+, bin_143_contig3_89341_90207_+, bin_143_contig3_90231_91121_+, bin_143_contig3_86079_88181_+, bin_143_contig2_394835_395512_+

Subsystem: pentose phosphate pathway (non-oxidative branch)